Cardiolipin Biosynthesis CL(20:2(11Z,14Z)/16:0/16:0/18:0) (SMP0661160)

Organism: Rattus norvegicus
Category: Metabolite Pathway / Metabolic
Propagated by homology from SMP0220627

Description:
Cardiolipin (CL) is an important component of the inner mitochondrial membrane where it constitutes about 20% of the total lipid composition. It is essential for the optimal function of numerous enzymes that are involved in mitochondrial energy metabolism (Wikipedia). Cardiolipin biosynthesis occurs mainly in the mitochondria, but there also exists an alternative synthesis route for CDP-diacylglycerol that takes place in the endoplasmic reticulum. This second route may supplement this pathway. All membrane-localized enzymes are coloured dark green in the image. First, dihydroxyacetone phosphate (or glycerone phosphate) from glycolysis is used by the cytosolic enzyme glycerol-3-phosphate dehydrogenase [NAD(+)] to synthesize sn-glycerol 3-phosphate. Second, the mitochondrial outer membrane enzyme glycerol-3-phosphate acyltransferase esterifies an acyl-group to the sn-1 position of sn-glycerol 3-phosphate to form 1-acyl-sn-glycerol 3-phosphate (lysophosphatidic acid or LPA). Third, the enzyme 1-acyl-sn-glycerol-3-phosphate acyltransferase converts LPA into phosphatidic acid (PA or 1,2-diacyl-sn-glycerol 3-phosphate) by esterifying an acyl-group to the sn-2 position of the glycerol backbone. PA is then transferred to the inner mitochondrial membrane to continue cardiolipin synthesis. Fourth, magnesium-dependent phosphatidate cytidylyltransferase catalyzes the conversion of PA into CDP-diacylglycerol. Fifth, CDP-diacylglycerol--glycerol-3-phosphate 3-phosphatidyltransferase synthesizes phosphatidylglycerophosphate (PGP). Sixth, phosphatidylglycerophosphatase and protein-tyrosine phosphatase dephosphorylates PGP to form phosphatidylglycerol (PG). Last, cardiolipin synthase catalyzes the synthesis of cardiolipin by transferring a phosphatidyl group from a second CDP-diacylglycerol to PG. It requires a divalent metal cation cofactor.

References:
PMID 15057822, PMID 22673903, PMID 15489334, PMID 15632090